Pathway: Metabolic pathways - Rhodobiaceae bacterium SMS8 (part 6 of 7)
KEGG pathway rbs01100
Organism: Rhodobiaceae bacterium SMS8 (Prokaryotes > Bacteria > Alphaproteobacteria > unclassified Rhodobiaceae)
Genes are placed on KEGG's reference pathway by orthology. The organism may not use every step.
Only part of this genome's gene assignments is listed here.

Further reactions
2-Methylprop-2-enoyl-CoA <=> (S)-3-Hydroxyisobutyryl-CoA. 2-Methylprop-2-enoyl-CoA + H2O <=> (S)-3-Hydroxyisobutyryl-CoA (R04224, EC 4.2.1.17). Catalysed by enoyl-CoA hydratase: echA8.
(S)-3-Hydroxyisobutyrate <=> (S)-Methylmalonate semialdehyde. (S)-3-Hydroxyisobutyrate + NAD+ <=> (S)-Methylmalonate semialdehyde + NADH + H+ (R05066, EC 1.1.1.31). Catalysed by 3-hydroxyisobutyrate dehydrogenase: mmsB (RHODOSMS8_01237), garR (RHODOSMS8_01242).
(S)-Methylmalonate semialdehyde <=> Propanoyl-CoA. (S)-Methylmalonate semialdehyde + CoA + NAD+ <=> Propanoyl-CoA + CO2 + NADH + H+ (R00935, EC 1.2.1.27). Catalysed by malonate-semialdehyde dehydrogenase (acetylating) / methylmalonate-semialdehyde dehydrogenase: bauC.
(S)-Methylmalonate semialdehyde <=> Methylmalonate. (S)-Methylmalonate semialdehyde + NAD+ + H2O <=> Methylmalonate + NADH + H+ (R03869, EC 1.2.1.3). Catalysed by aldehyde dehydrogenase (NAD+): ald.
(S)-Methylmalonate semialdehyde <=> L-3-Aminoisobutanoate. L-Alanine + (S)-Methylmalonate semialdehyde <=> Pyruvate + L-3-Aminoisobutanoate (R04187, EC 2.6.1.18). Catalysed by beta-alanine--pyruvate transaminase: bauA.
(9Z,12Z,15Z)-Octadecatrienoic acid <=> Phosphatidylcholine. Phosphatidylcholine + H2O <=> 1-Acyl-sn-glycero-3-phosphocholine + (9Z,12Z,15Z)-Octadecatrienoic acid (R07859, EC 3.1.1.4). Catalysed by TAG lipase / steryl ester hydrolase / phospholipase A2 / LPA acyltransferase: RHODOSMS8_03473.
D-Phenylalanine <=> Phenylpyruvate. D-Phenylalanine + H2O + Quinone <=> Phenylpyruvate + Ammonia + Hydroquinone (R01374, EC 1.4.5.1). Catalysed by D-amino-acid dehydrogenase: dadA (RHODOSMS8_00476).
D-Phenylalanine <=> Phenylpyruvate. D-Phenylalanine + 2-Oxoglutarate <=> Phenylpyruvate + D-Glutamate (R01582, EC 2.6.1.21). Catalysed by D-alanine transaminase: dat.
2-Phenylacetamide <=> Phenylacetic acid. 2-Phenylacetamide + H2O <=> Phenylacetic acid + Ammonia (R02540, EC 3.5.1.4). Catalysed by amidase: aam (RHODOSMS8_00358), nylA (RHODOSMS8_01075).
L-Phenylalanine <=> 2-Phenylacetamide. L-Phenylalanine + Oxygen <=> 2-Phenylacetamide + CO2 (R00698, EC 1.11.1.21). Catalysed by catalase-peroxidase: katG (RHODOSMS8_00997).
Mandelonitrile <=> Prunasin. Prunasin + H2O <=> Mandelonitrile + D-Glucose (R02558, EC 3.2.1.21). Catalysed by beta-glucosidase: RHODOSMS8_00099.
Prunasin <=> Amygdalin. Prunasin + D-Glucose <=> Amygdalin + H2O (R02985, EC 3.2.1.21). Catalysed by beta-glucosidase: RHODOSMS8_00099.
Quercetin <=> Isoquercitrin. Isoquercitrin + H2O <=> Quercetin + beta-D-Glucose (R13065, EC 3.2.1.21). Catalysed by beta-glucosidase: RHODOSMS8_00099.
Ferulate <=> Feruloyl-CoA. Ferulate + CoA + ATP <=> Feruloyl-CoA + Products of ATP breakdown (R05744, EC 6.2.1.34). Catalysed by trans-feruloyl-CoA synthase: lcfB (RHODOSMS8_00298).
4-Coumaryl alcohol <=> p-Hydroxyphenyl lignin (R04007, EC 1.11.1.21). Catalysed by catalase-peroxidase: katG.
Coniferyl alcohol <=> Guaiacyl lignin (R02596, EC 1.11.1.21). Catalysed by catalase-peroxidase: katG.
Sinapyl alcohol <=> Syringyl lignin (R03919, EC 1.11.1.21). Catalysed by catalase-peroxidase: katG.
Itaconate <=> Itaconyl-CoA. ATP + Itaconate + CoA <=> ADP + Orthophosphate + Itaconyl-CoA (R02404, EC 6.2.1.5). Catalysed by succinyl-CoA synthetase alpha subunit: sucD; succinyl-CoA synthetase beta subunit: sucC.
D-Fructose 6-phosphate <=> D-Fructose 1,6-bisphosphate. Diphosphate + D-Fructose 6-phosphate <=> Orthophosphate + D-Fructose 1,6-bisphosphate (R00764, EC 2.7.1.90). Catalysed by ATP-dependent phosphofructokinase / diphosphate-dependent phosphofructokinase: pfp.
GTP <=> GMP. GTP + H2O <=> GMP + Diphosphate (R00426, EC 3.6.1.9). Catalysed by nucleoside triphosphate diphosphatase: mazG.
GTP <=> Guanosine 3'-diphosphate 5'-triphosphate. ATP + GTP <=> AMP + Guanosine 3'-diphosphate 5'-triphosphate (R00429, EC 2.7.6.5). Catalysed by GTP diphosphokinase / guanosine-3',5'-bis(diphosphate) 3'-diphosphatase: rsh (RHODOSMS8_01274).
Guanosine 3',5'-bis(diphosphate) <=> GDP. Guanosine 3',5'-bis(diphosphate) + H2O <=> GDP + Diphosphate (R00336, EC 3.1.7.2). Catalysed by GTP diphosphokinase / guanosine-3',5'-bis(diphosphate) 3'-diphosphatase: rsh.
GDP <=> GTP. GTP + Pyruvate <=> GDP + Phosphoenolpyruvate (R00430, EC 2.7.1.40). Catalysed by pyruvate kinase: ttuE.
GTP <=> 3',5'-Cyclic GMP. GTP <=> 3',5'-Cyclic GMP + Diphosphate (R00434, EC 4.6.1.1). Catalysed by adenylate cyclase: cyaA (RHODOSMS8_01688).
Xanthosine 5'-phosphate <=> Xanthosine. Xanthosine 5'-phosphate + H2O <=> Xanthosine + Orthophosphate (R02719, EC 3.1.3.5). Catalysed by 5'/3'-nucleotidase: surE.
dGTP <=> Deoxyguanosine. dGTP + H2O <=> Deoxyguanosine + Triphosphate (R01856, EC 3.1.5.1). Catalysed by dGTPase: dgt (RHODOSMS8_01097).
Deoxyguanosine <=> dGMP. dGMP + H2O <=> Deoxyguanosine + Orthophosphate (R01968, EC 3.1.3.5). Catalysed by 5'/3'-nucleotidase: surE.
Dihydrofolate <=> Folate. Dihydrofolate + NAD+ <=> Folate + NADH + H+ (R02235, EC 1.5.1.3). Catalysed by dihydrofolate reductase: folA.
Folate <=> Tetrahydrofolate. Tetrahydrofolate + 2 NAD+ <=> Folate + 2 NADH + 2 H+ (R00937, EC 1.5.1.3). Catalysed by dihydrofolate reductase: folA.
Tetrahydrofolate <=> 10-Formyltetrahydrofolate. L-Methionyl-tRNA + 10-Formyltetrahydrofolate <=> Tetrahydrofolate + N-Formylmethionyl-tRNA (R03940, EC 2.1.2.9). Catalysed by methionyl-tRNA formyltransferase: fmt (RHODOSMS8_03580).
Tetrahydrofolate <=> 5,10-Methenyltetrahydrofolate. 5'-Phosphoribosylglycinamide + 5,10-Methenyltetrahydrofolate + H2O <=> 5'-Phosphoribosyl-N-formylglycinamide + Tetrahydrofolate (R04326, EC 2.1.2.2). Catalysed by phosphoribosylglycinamide formyltransferase 1: purN.
Folate <=> Tetrahydrofolate. Tetrahydrofolate + 2 NADP+ <=> Folate + 2 NADPH + 2 H+ (R00940, EC 1.5.1.3). Catalysed by dihydrofolate reductase: folA.
Dihydrofolate <=> Folate. Dihydrofolate + NADP+ <=> Folate + NADPH + H+ (R02236, EC 1.5.1.3). Catalysed by dihydrofolate reductase: folA.
L-Methionine <=> Methanethiol. O-Acetyl-L-homoserine + Methanethiol <=> L-Methionine + Acetate (R00651, EC 2.5.1.49). Catalysed by O-acetylhomoserine (thiol)-lyase: mgl (RHODOSMS8_01204).
Thiosulfate <=> Sulfite. Thiosulfate + Cyanide ion <=> Sulfite + Thiocyanate (R01931, EC 2.8.1.1). Catalysed by thiosulfate/3-mercaptopyruvate sulfurtransferase: sseA.
Adenosine <=> Adenine. Adenosine + Orthophosphate <=> Adenine + alpha-D-Ribose 1-phosphate (R01561, EC 2.4.2.1). Catalysed by purine-nucleoside/S-methyl-5'-thioadenosine phosphorylase / adenosine deaminase: yfiH.
AMP <=> Adenine. AMP + Diphosphate <=> Adenine + 5-Phospho-alpha-D-ribose 1-diphosphate (R00190, EC 2.4.2.7). Catalysed by adenine phosphoribosyltransferase: apt (RHODOSMS8_02058).
ATP <=> AMP. ATP + H2O <=> AMP + Diphosphate (R00087, EC 3.6.1.9). Catalysed by nucleoside triphosphate diphosphatase: mazG.
ATP <=> 3',5'-Cyclic AMP. ATP <=> 3',5'-Cyclic AMP + Diphosphate (R00089, EC 4.6.1.1). Catalysed by adenylate cyclase: cyaA.
dATP <=> dADP. dATP + Pyruvate <=> dADP + Phosphoenolpyruvate (R01138, EC 2.7.1.40). Catalysed by pyruvate kinase: ttuE.
dADP <=> dAMP. ATP + dAMP <=> ADP + dADP (R01547, EC 2.7.4.3). Catalysed by adenylate kinase: adk.
dAMP <=> Deoxyadenosine. dAMP + H2O <=> Deoxyadenosine + Orthophosphate (R02088, EC 3.1.3.5). Catalysed by 5'/3'-nucleotidase: surE.
Cob(I)yrinate a,c diamide <=> Adenosyl cobyrinate a,c diamide. Cob(I)yrinate a,c diamide + ATP <=> Adenosyl cobyrinate a,c diamide + Triphosphate (R05220, EC 2.5.1.17). Catalysed by cob(I)alamin adenosyltransferase: cobO.
1-(5'-Phosphoribosyl)-5-amino-4-imidazolecarboxamide <=> 5-Amino-4-imidazolecarboxyamide. 1-(5'-Phosphoribosyl)-5-amino-4-imidazolecarboxamide + Diphosphate <=> 5-Amino-4-imidazolecarboxyamide + 5-Phospho-alpha-D-ribose 1-diphosphate (R04378, EC 2.4.2.7). Catalysed by adenine phosphoribosyltransferase: apt.
Dimethylallyl diphosphate <=> tRNA containing 6-isopentenyladenosine. Dimethylallyl diphosphate + tRNA adenine <=> Diphosphate + tRNA containing 6-isopentenyladenosine (R01122, EC 2.5.1.75). Catalysed by tRNA dimethylallyltransferase: miaA (RHODOSMS8_01846).
D-Fructose <=> D-Fructose 6-phosphate. ATP + D-Fructose <=> ADP + D-Fructose 6-phosphate (R00760, EC 2.7.1.4). Catalysed by fructokinase: mak (RHODOSMS8_01346).
D-Fructose 1-phosphate <=> Glycerone phosphate. D-Fructose 1-phosphate <=> Glycerone phosphate + D-Glyceraldehyde (R02568, EC 4.1.2.13). Catalysed by fructose-bisphosphate aldolase, class II: fba.
D-Mannose <=> D-Mannose 6-phosphate. Protein N(pi)-phospho-L-histidine + D-Mannose <=> Protein histidine + D-Mannose 6-phosphate (R02630, EC 2.7.1.191). Catalysed by mannose PTS system EIIA component: manX (RHODOSMS8_03323).
alpha-D-Glucose <=> beta-D-Glucose (R01602, EC 5.1.3.3). Catalysed by aldose 1-epimerase: RHODOSMS8_03406.
beta-D-Glucose <=> beta-D-Glucose 6-phosphate. ATP + beta-D-Glucose <=> ADP + beta-D-Glucose 6-phosphate (R01600, EC 2.7.1.2). Catalysed by glucokinase: glk.
CTP <=> CMP. CTP + H2O <=> CMP + Diphosphate (R00515, EC 3.6.1.9, 3.6.1.-). Catalysed by nucleoside triphosphate diphosphatase: mazG; nucleoside triphosphate pyrophosphatase: yceF (RHODOSMS8_03117).
CMP <=> Cytidine. CMP + H2O <=> Cytidine + Orthophosphate (R00511, EC 3.1.3.5). Catalysed by 5'/3'-nucleotidase: surE.
CDP <=> CMP. ATP + CMP <=> ADP + CDP (R00512, EC 2.7.4.25). Catalysed by CMP/dCMP kinase: cmk (RHODOSMS8_03350).
dUDP <=> dUMP. ATP + dUMP <=> ADP + dUDP (R02098, EC 2.7.4.9). Catalysed by dTMP kinase: tmk.
D-Lysine <=> 6-Amino-2-oxohexanoate. D-Lysine + 2-Oxo acid <=> 6-Amino-2-oxohexanoate + D-Amino acid (R02851, EC 2.6.1.21). Catalysed by D-alanine transaminase: dat.
L-Serine <=> 5,10-Methylenetetrahydromethanopterin. L-Serine + 5,6,7,8-Tetrahydromethanopterin <=> 5,10-Methylenetetrahydromethanopterin + Glycine + H2O (R09099, EC 2.1.2.1). Catalysed by glycine hydroxymethyltransferase: glyA, glyA2.
Chitosan <=> D-Glucosaminide. Chitosan + H2O <=> D-Glucosaminide + Chitosan (R02833, EC 3.2.1.132). Catalysed by chitosanase: csn (RHODOSMS8_00528).
Chitobiose <=> N-Acetyl-D-glucosamine. Chitobiose + H2O <=> 2 N-Acetyl-D-glucosamine (R00022, EC 3.2.1.52). Catalysed by beta-N-acetylhexosaminidase: nagZ (RHODOSMS8_01094); hexosaminidase: exo_I.
Uroporphyrinogen I <=> Coproporphyrinogen I. Uroporphyrinogen I <=> Coproporphyrinogen I + 4 CO2 (R04972, EC 4.1.1.37). Catalysed by uroporphyrinogen decarboxylase: hemE.
Heme <=> Heme O. Heme + H2O + trans,trans-Farnesyl diphosphate <=> Heme O + Diphosphate (R07411, EC 2.5.1.141). Catalysed by heme o synthase: ctaB (RHODOSMS8_00215).
Heme O <=> Heme A. Heme O + H2O + 2 Acceptor <=> Heme A + 2 Reduced acceptor (R07412, EC 1.17.99.9). Catalysed by heme a synthase: ctaA (RHODOSMS8_01205).
Hydroxyproline <=> L-1-Pyrroline-3-hydroxy-5-carboxylate. Hydroxyproline + NAD+ <=> L-1-Pyrroline-3-hydroxy-5-carboxylate + NADH + H+ (R03291, EC 1.5.1.2). Catalysed by pyrroline-5-carboxylate reductase: proC.
Hydroxyproline <=> L-1-Pyrroline-3-hydroxy-5-carboxylate. Hydroxyproline + NADP+ <=> L-1-Pyrroline-3-hydroxy-5-carboxylate + NADPH + H+ (R03293, EC 1.5.1.2). Catalysed by pyrroline-5-carboxylate reductase: proC.
alpha-D-Ribose 1-phosphate <=> D-Ribose 5-phosphate (R01057, EC 5.4.2.2). Catalysed by phosphomannomutase / phosphoglucomutase: algC.
UMP <=> UTP. UTP + H2O <=> UMP + Diphosphate (R00662, EC 3.6.1.9, 3.6.1.-). Catalysed by nucleoside triphosphate diphosphatase: mazG; nucleoside triphosphate pyrophosphatase: yceF.
UMP <=> Uridine. UMP + H2O <=> Uridine + Orthophosphate (R00963, EC 3.1.3.5). Catalysed by 5'/3'-nucleotidase: surE.
Thiamin diphosphate <=> Thiamin monophosphate. Thiamin diphosphate + H2O <=> Thiamin monophosphate + Orthophosphate (R00615, EC 3.6.1.-). Catalysed by ribosome biogenesis GTPase / thiamine phosphate phosphatase: rsgA.
Thiamin diphosphate <=> Thiamin triphosphate. Thiamin diphosphate + ADP <=> Thiamin triphosphate + AMP (R11319, EC 2.7.4.3). Catalysed by adenylate kinase: adk.
myo-Inositol <=> 2,4,6/3,5-Pentahydroxycyclohexanone. myo-Inositol + NAD+ <=> 2,4,6/3,5-Pentahydroxycyclohexanone + NADH + H+ (R01183, EC 1.1.1.18). Catalysed by myo-inositol 2-dehydrogenase / D-chiro-inositol 1-dehydrogenase: iolX (RHODOSMS8_03780).
2-Polyprenyl-6-methoxyphenol <=> 2-Polyprenyl-6-methoxy-1,4-benzoquinone. 2-Polyprenyl-6-methoxyphenol + Oxygen <=> 2-Polyprenyl-6-methoxy-1,4-benzoquinone + H2O (R08773, EC 1.14.13.-). Catalysed by 2-octaprenyl-6-methoxyphenol hydroxylase: ubiH.
2-Polyprenyl-6-methoxy-1,4-benzoquinone <=> 2-Polyprenyl-3-methyl-6-methoxy-1,4-benzoquinone. 2-Polyprenyl-6-methoxy-1,4-benzoquinone + S-Adenosyl-L-methionine <=> 2-Polyprenyl-3-methyl-6-methoxy-1,4-benzoquinone + S-Adenosyl-L-homocysteine (R08774). Catalysed by demethylmenaquinone methyltransferase / 2-methoxy-6-polyprenyl-1,4-benzoquinol methylase: ubiE.
2-Polyprenyl-3-methyl-6-methoxy-1,4-benzoquinone <=> 2-Polyprenyl-3-methyl-5-hydroxy-6-methoxy-1,4-benzoquinone. 2-Polyprenyl-3-methyl-6-methoxy-1,4-benzoquinone + Reduced acceptor + Oxygen <=> 2-Polyprenyl-3-methyl-5-hydroxy-6-methoxy-1,4-benzoquinone + Acceptor + H2O (R08775, EC 1.14.13.-). Catalysed by 3-demethoxyubiquinol 3-hydroxylase: coq7.
Links Ubiquinol and Ubiquinone. 2 Ubiquinol + Oxygen + 8 H+ <=> 2 Ubiquinone + 2 H2O + 8 H+ (R11335, EC 7.1.1.3). Catalysed by cytochrome o ubiquinol oxidase subunit II: cyoA (RHODOSMS8_01817); cytochrome o ubiquinol oxidase subunit I: cyoB (RHODOSMS8_01818).
meso-2,6-Diaminoheptanedioate <=> UDP-N-acetylmuramoyl-L-alanyl-gamma-D-glutamyl-meso-2,6-diaminopimelate. ATP + UDP-N-acetylmuramoyl-L-alanyl-D-glutamate + meso-2,6-Diaminoheptanedioate <=> ADP + Orthophosphate + UDP-N-acetylmuramoyl-L-alanyl-gamma-D-glutamyl-meso-2,6-diaminopimelate (R02788, EC 6.3.2.13). Catalysed by UDP-N-acetylmuramoyl-L-alanyl-D-glutamate--2,6-diaminopimelate ligase: murE (RHODOSMS8_01901).
UDP-N-acetylmuramoyl-L-alanyl-gamma-D-glutamyl-meso-2,6-diaminopimelate <=> UDP-N-acetylmuramoyl-L-alanyl-D-glutamyl-6-carboxy-L-lysyl-D-alanyl-D-alanine. ATP + UDP-N-acetylmuramoyl-L-alanyl-gamma-D-glutamyl-meso-2,6-diaminopimelate + D-Alanyl-D-alanine <=> ADP + Orthophosphate + UDP-N-acetylmuramoyl-L-alanyl-D-glutamyl-6-carboxy-L-lysyl-D-alanyl-D-alanine (R04617, EC 6.3.2.10). Catalysed by UDP-N-acetylmuramoyl-tripeptide--D-alanyl-D-alanine ligase: murF (RHODOSMS8_01900).
UDP-N-acetylmuramoyl-L-alanyl-D-glutamyl-6-carboxy-L-lysyl-D-alanyl-D-alanine <=> Undecaprenyl-diphospho-N-acetylmuramoyl-L-alanyl-D-glutamyl-meso-2,6-diaminopimeloyl-D-alanyl-D-alanine. UDP-N-acetylmuramoyl-L-alanyl-D-glutamyl-6-carboxy-L-lysyl-D-alanyl-D-alanine + di-trans,poly-cis-Undecaprenyl phosphate <=> UMP + Undecaprenyl-diphospho-N-acetylmuramoyl-L-alanyl-D-glutamyl-meso-2,6-diaminopimeloyl-D-alanyl-D-alanine (R05630, EC 2.7.8.13). Catalysed by phospho-N-acetylmuramoyl-pentapeptide-transferase: mraY (RHODOSMS8_01899).
Undecaprenyl-diphospho-N-acetylmuramoyl-L-alanyl-D-glutamyl-meso-2,6-diaminopimeloyl-D-alanyl-D-alanine <=> Undecaprenyl-diphospho-N-acetylmuramoyl-(N-acetylglucosamine)-L-alanyl-D-glutamyl-meso-2,6-diaminopimeloyl-D-alanyl-D-alanine. Undecaprenyl-diphospho-N-acetylmuramoyl-L-alanyl-D-glutamyl-meso-2,6-diaminopimeloyl-D-alanyl-D-alanine + UDP-N-acetyl-alpha-D-glucosamine <=> Undecaprenyl-diphospho-N-acetylmuramoyl-(N-acetylglucosamine)-L-alanyl-D-glutamyl-meso-2,6-diaminopimeloyl-D-alanyl-D-alanine + UDP (R05032, EC 2.4.1.227). Catalysed by UDP-N-acetylglucosamine--N-acetylmuramyl-(pentapeptide) pyrophosphoryl-undecaprenol N-acetylglucosamine transferase: murG (RHODOSMS8_01896).
UDP-glucose <=> D-Glucose 1-phosphate. UDP-glucose + H2O <=> UMP + D-Glucose 1-phosphate (R00287, EC 3.6.1.9). Catalysed by nucleoside triphosphate diphosphatase: mazG.
Sucrose <=> D-Glucose + D-Fructose. Sucrose + H2O <=> D-Fructose + D-Glucose (R00801, EC 3.2.1.20). Catalysed by alpha-glucosidase: malL (RHODOSMS8_01178).
Cellobiose <=> D-Glucose. Cellobiose + H2O <=> 2 D-Glucose (R00306, EC 3.2.1.21). Catalysed by beta-glucosidase: RHODOSMS8_00099.
Cellodextrin <=> Cellobiose. Cellodextrin + (n-2) H2O <=> (n-2) D-Glucose + Cellobiose (R02887, EC 3.2.1.21). Catalysed by beta-glucosidase: RHODOSMS8_00099.
beta-D-Glucoside <=> D-Glucose. beta-D-Glucoside + H2O <=> D-Glucose + ROH (R03527, EC 3.2.1.21). Catalysed by beta-glucosidase: RHODOSMS8_00099.
D-Glucuronolactone <=> D-Glucarate. D-Glucuronolactone + NAD+ + 2 H2O <=> D-Glucarate + NADH + H+ (R02957, EC 1.2.1.3). Catalysed by aldehyde dehydrogenase (NAD+): ald.
O-Succinyl-L-homoserine <=> L-Homocysteine. O-Succinyl-L-homoserine + Hydrogen sulfide <=> L-Homocysteine + Succinate (R01288, EC 2.5.1.-). Catalysed by O-succinylhomoserine sulfhydrylase: metZ (RHODOSMS8_03672).
Indole-3-acetaldehyde <=> Indole-3-acetate. Indole-3-acetaldehyde + NAD+ + H2O <=> Indole-3-acetate + NADH + H+ (R02678, EC 1.2.1.3). Catalysed by aldehyde dehydrogenase (NAD+): ald.
(Indol-3-yl)acetamide <=> Indole-3-acetate. (Indol-3-yl)acetamide + H2O <=> Indole-3-acetate + Ammonia (R03096, EC 3.5.1.4). Catalysed by amidase: aam, nylA.
(Indol-3-yl)acetamide <=> 3-Indoleacetonitrile. (Indol-3-yl)acetamide <=> 3-Indoleacetonitrile + H2O (R04020, EC 4.2.1.84). Catalysed by nitrile hydratase subunit alpha: nthA (RHODOSMS8_03179); nitrile hydratase subunit beta: nthB (RHODOSMS8_03178).
3-Oxoadipate <=> 2-Maleylacetate. 3-Oxoadipate + NAD+ <=> 2-Maleylacetate + NADH + H+ (R02988, EC 1.3.1.32). Catalysed by maleylacetate reductase: tfdF.
3-Oxoadipate <=> 2-Maleylacetate. 3-Oxoadipate + NADP+ <=> 2-Maleylacetate + NADPH + H+ (R02989, EC 1.3.1.32). Catalysed by maleylacetate reductase: tfdF.
3-Hydroxyanthranilate <=> Cinnavalininate. 2 3-Hydroxyanthranilate + 4 Oxygen <=> Cinnavalininate + 2 Superoxide + 2 Hydrogen peroxide + 2 H+ (R02670, EC 1.11.1.21, 1.11.1.6). Catalysed by catalase: srpA (RHODOSMS8_00278); catalase-peroxidase: katG.
Nicotinate D-ribonucleotide <=> Deamino-NAD+. Deamino-NAD+ + H2O <=> AMP + Nicotinate D-ribonucleotide (R03004, EC 3.6.1.22, 3.6.1.9). Catalysed by NAD+ diphosphatase: nudC (RHODOSMS8_03570); nucleoside triphosphate diphosphatase: mazG.
Nicotinate D-ribonucleotide <=> Nicotinate D-ribonucleoside. Nicotinate D-ribonucleotide + H2O <=> Nicotinate D-ribonucleoside + Orthophosphate (R03346, EC 3.1.3.5). Catalysed by 5'/3'-nucleotidase: surE.
NAD+ <=> NADP+. ATP + NAD+ <=> ADP + NADP+ (R00104, EC 2.7.1.23). Catalysed by NAD+ kinase: nadK (RHODOSMS8_01479).
NAD+ <=> Nicotinamide. NAD+ + Histone N6-acetyl-L-lysine + H2O <=> Nicotinamide + Histone-L-lysine + O-Acetyl-ADP-ribose + H+ (R10633, EC 2.3.1.286). Catalysed by NAD-dependent protein deacetylase/lipoamidase: cobB (RHODOSMS8_01181).
NAD+ <=> Nicotinamide. NAD+ + Protein N6-acetyl-L-lysine + H2O <=> Nicotinamide + Protein lysine + O-Acetyl-ADP-ribose + H+ (R10634, EC 2.3.1.286). Catalysed by NAD-dependent protein deacetylase/lipoamidase: cobB.
NAD+ <=> NADP+. NADPH + NAD+ + H+ <=> NADP+ + NADH + H+ (R13176, EC 7.1.1.1). Catalysed by proton-translocating NAD(P)+ transhydrogenase subunit alpha: pntA (RHODOSMS8_02265), pntAA (RHODOSMS8_02266); proton-translocating NAD(P)+ transhydrogenase subunit beta: pntB (RHODOSMS8_02264).
dGDP <=> dGTP. dGTP + Pyruvate <=> dGDP + Phosphoenolpyruvate (R01858, EC 2.7.1.40). Catalysed by pyruvate kinase: ttuE.
dGDP <=> dGMP. ATP + dGMP <=> ADP + dGDP (R02090, EC 2.7.4.8). Catalysed by guanylate kinase: gmk.
dCDP <=> dCMP. ATP + dCMP <=> ADP + dCDP (R01665, EC 2.7.4.25). Catalysed by CMP/dCMP kinase: cmk.
L-Alanine <=> Pyruvate. L-Alanine + NAD+ + H2O <=> Pyruvate + Ammonia + NADH + H+ (R00396, EC 1.4.1.1). Catalysed by alanine dehydrogenase: ald (RHODOSMS8_02719).
L-Alanine <=> D-Alanine (R00401, EC 5.1.1.1). Catalysed by alanine racemase: alr (RHODOSMS8_00675).
4-Guanidinobutanamide <=> 4-Guanidinobutanoate. 4-Guanidinobutanamide + H2O <=> 4-Guanidinobutanoate + Ammonia (R03180, EC 3.5.1.4). Catalysed by amidase: aam, nylA.
D-Arginine <=> 5-Guanidino-2-oxopentanoate. D-Arginine + 2-Oxo acid <=> 5-Guanidino-2-oxopentanoate + D-Amino acid (R02924, EC 2.6.1.21). Catalysed by D-alanine transaminase: dat.
Indole <=> L-Tryptophan. L-Serine + Indole <=> L-Tryptophan + H2O (R00674, EC 4.2.1.20). Catalysed by tryptophan synthase alpha chain: trpA; tryptophan synthase beta chain: trpB.
D-Glucono-1,5-lactone <=> D-Glucose. D-Glucose + Ubiquinone <=> D-Glucono-1,5-lactone + Ubiquinol (R06620, EC 1.1.5.2). Catalysed by quinoprotein glucose dehydrogenase: gcd (RHODOSMS8_01586).
O-Phospho-L-serine <=> L-Cysteine. O-Phospho-L-serine + Hydrogen sulfide <=> L-Cysteine + Orthophosphate (R07274, EC 2.5.1.47). Catalysed by cysteine synthase: cysK, cysK1.
Androstenedione <=> 5alpha-Androstane-3,17-dione. 5alpha-Androstane-3,17-dione + NADP+ <=> Androstenedione + NADPH + H+ (R10242, EC 1.3.1.22). Catalysed by 3-oxo-5-alpha-steroid 4-dehydrogenase 1: RHODOSMS8_02182.
dTTP <=> dTMP. dTTP + H2O <=> dTMP + Diphosphate (R11323, EC 3.6.1.9, 3.6.1.-). Catalysed by nucleoside triphosphate diphosphatase: mazG; nucleoside triphosphate pyrophosphatase: yceF.
Thymidine <=> dTMP. dTMP + H2O <=> Thymidine + Orthophosphate (R01569, EC 3.1.3.5). Catalysed by 5'/3'-nucleotidase: surE.
7,8-Diaminononanoate <=> 8-Amino-7-(carboxyamino)nonanoate. 7,8-Diaminononanoate + CO2 <=> 8-Amino-7-(carboxyamino)nonanoate (R12933, EC 6.3.3.3). Catalysed by dethiobiotin synthetase: bioD1.
Pimeloyl-CoA <=> 6-Carboxyhex-2-enoyl-CoA. Pimeloyl-CoA + NAD+ <=> 6-Carboxyhex-2-enoyl-CoA + NADH + H+ (R05311, EC 1.3.1.62). Catalysed by pimeloyl-CoA dehydrogenase small subunit: bcd (RHODOSMS8_00578).
3-Hydroxypimeloyl-CoA <=> 3-Oxopimeloyl-CoA. 3-Hydroxypimeloyl-CoA + NAD+ <=> 3-Oxopimeloyl-CoA + NADH + H+ (R05305, EC 1.1.1.35). Catalysed by 3-hydroxyacyl-CoA dehydrogenase: fadJ.
Biotin <=> Biotinyl-5'-AMP. ATP + Biotin <=> Diphosphate + Biotinyl-5'-AMP (R01074, EC 6.3.4.15). Catalysed by BirA family transcriptional regulator, biotin operon repressor / biotin---[acetyl-CoA-carboxylase] ligase: birA (RHODOSMS8_00864).
Biotinyl-5'-AMP <=> Holo-[carboxylase]. Biotinyl-5'-AMP + Apo-[carboxylase] <=> AMP + Holo-[carboxylase] (R05145, EC 6.3.4.15). Catalysed by BirA family transcriptional regulator, biotin operon repressor / biotin---[acetyl-CoA-carboxylase] ligase: birA.
Urea <=> Urea-1-carboxylate. ATP + Urea + HCO3- <=> ADP + Orthophosphate + Urea-1-carboxylate (R00774, EC 6.3.4.6). Catalysed by urea/guanidine carboxylase: accA1 (RHODOSMS8_03364).
Urea-1-carboxylate <=> CO2. Urea-1-carboxylate + H2O <=> 2 CO2 + 2 Ammonia (R00005, EC 3.5.1.54). Catalysed by allophanate hydrolase: atzF (RHODOSMS8_03365).
HCO3- <=> CO2. HCO3- + H+ <=> CO2 + H2O (R10092, EC 4.2.1.1). Catalysed by carbonic anhydrase: can (RHODOSMS8_03766).
Maltose <=> D-Glucose. Maltose + H2O <=> 2 D-Glucose (R00028, EC 3.2.1.20). Catalysed by alpha-glucosidase: malL.
4a-Hydroxytetrahydrobiopterin <=> Dihydrobiopterin. 4a-Hydroxytetrahydrobiopterin <=> Dihydrobiopterin + H2O (R04734, EC 4.2.1.96). Catalysed by 4a-hydroxytetrahydrobiopterin dehydratase: phhB (RHODOSMS8_02917).
Tetrahydrobiopterin <=> 7,8-Dihydrobiopterin. Tetrahydrobiopterin + NADP+ <=> 7,8-Dihydrobiopterin + NADPH + H+ (R11765, EC 1.5.1.3). Catalysed by dihydrofolate reductase: folA.
Naringenin <=> Naringenin 7-O-beta-D-glucoside. Naringenin 7-O-beta-D-glucoside + H2O <=> Naringenin + beta-D-Glucose (R13081, EC 3.2.1.21). Catalysed by beta-glucosidase: RHODOSMS8_00099.
(S)-4-Hydroxymandelonitrile <=> Dhurrin. Dhurrin + H2O <=> (S)-4-Hydroxymandelonitrile + beta-D-Glucose (R10035, EC 3.2.1.21). Catalysed by beta-glucosidase: RHODOSMS8_00099.
Methylamine <=> Formaldehyde. Methylamine + H2O + 2 Amicyanin <=> Formaldehyde + Ammonia + 2 Reduced amicyanin + 2 H+ (R00606, EC 1.4.9.1). Catalysed by methylamine dehydrogenase light chain: aauA (RHODOSMS8_03492); methylamine dehydrogenase heavy chain: aauB (RHODOSMS8_03495).
S-(Hydroxymethyl)glutathione <=> S-Formylglutathione. S-(Hydroxymethyl)glutathione + NAD+ <=> S-Formylglutathione + NADH + H+ (R06983, EC 1.1.1.284). Catalysed by S-(hydroxymethyl)glutathione dehydrogenase / alcohol dehydrogenase: RHODOSMS8_01104, flhA.
Methylamine <=> N-Methyl-L-glutamate. Methylamine + L-Glutamate <=> Ammonia + N-Methyl-L-glutamate (R01586, EC 2.1.1.21). Catalysed by methylamine---glutamate N-methyltransferase subunit C: gltA (RHODOSMS8_03430).
Molybdoenzyme molybdenum cofactor <=> Guanylyl molybdenum cofactor. Molybdoenzyme molybdenum cofactor + GTP <=> Guanylyl molybdenum cofactor + Diphosphate (R11581, EC 2.7.7.77). Catalysed by molybdenum cofactor guanylyltransferase: mobA (RHODOSMS8_01972).
5-Oxoproline <=> L-Glutamate. ATP + 5-Oxoproline + 2 H2O <=> ADP + Orthophosphate + L-Glutamate (R00251, EC 3.5.2.9). Catalysed by 5-oxoprolinase (ATP-hydrolysing): apc3 (RHODOSMS8_01914).
Propanoate <=> Propanoyl-CoA. ATP + Propanoate + CoA <=> AMP + Diphosphate + Propanoyl-CoA (R00925, EC 6.2.1.1, 6.2.1.17). Catalysed by acetyl-CoA synthetase: acsA; propionyl-CoA synthetase: acsA (RHODOSMS8_02245).
D-Tagatose 6-phosphate <=> D-Tagatose 1,6-bisphosphate. D-Tagatose 6-phosphate + ATP <=> D-Tagatose 1,6-bisphosphate + ADP (R03236, EC 2.7.1.11). Catalysed by ATP-dependent phosphofructokinase / diphosphate-dependent phosphofructokinase: pfp.
Agmatine <=> N-Carbamoylputrescine. Agmatine + H2O <=> N-Carbamoylputrescine + Ammonia (R01416, EC 3.5.3.12). Catalysed by agmatine deiminase: aguA (RHODOSMS8_01351).
4-Aminobutyraldehyde <=> 4-Aminobutanoate. 4-Aminobutyraldehyde + NADP+ + H2O <=> 4-Aminobutanoate + NADPH + H+ (R01986, EC 1.2.1.3). Catalysed by aldehyde dehydrogenase (NAD+): ald.
4-Aminobutyraldehyde <=> 4-Aminobutanoate. 4-Aminobutyraldehyde + NAD+ + H2O <=> 4-Aminobutanoate + NADH + H+ (R02549, EC 1.2.1.3). Catalysed by aldehyde dehydrogenase (NAD+): ald.
Putrescine <=> 4-Aminobutyraldehyde. Putrescine + Pyruvate <=> 4-Aminobutyraldehyde + L-Alanine (R08714, EC 2.6.1.113). Catalysed by putrescine---pyruvate transaminase: bauA (RHODOSMS8_03078).
3,4-Dihydroxymandelaldehyde <=> 3,4-Dihydroxyphenylethyleneglycol. 3,4-Dihydroxyphenylethyleneglycol + NAD+ <=> 3,4-Dihydroxymandelaldehyde + NADH + H+ (R04880, EC 1.1.1.1). Catalysed by S-(hydroxymethyl)glutathione dehydrogenase / alcohol dehydrogenase: RHODOSMS8_01104, flhA; alcohol dehydrogenase, propanol-preferring: adhT.
Creatinine <=> Creatine. Creatinine + H2O <=> Creatine (R01884, EC 3.5.2.10). Catalysed by creatinine amidohydrolase: crnA (RHODOSMS8_03001).
3'-Phosphoadenylyl sulfate <=> Adenylyl sulfate. 3'-Phosphoadenylyl sulfate + H2O <=> Adenylyl sulfate + Orthophosphate (R00508, EC 3.1.3.7). Catalysed by 3'(2'), 5'-bisphosphate nucleotidase: cysQ (RHODOSMS8_02152).
Raffinose <=> Sucrose. Raffinose + H2O <=> D-Galactose + Sucrose (R01103, EC 3.2.1.22). Catalysed by alpha-galactosidase: melA (RHODOSMS8_00083).
Melibiose <=> D-Glucose. Melibiose + H2O <=> D-Galactose + D-Glucose (R01101, EC 3.2.1.22). Catalysed by alpha-galactosidase: melA.
D-Gal alpha 1->6D-Gal alpha 1->6D-Glucose <=> D-Galactose. D-Gal alpha 1->6D-Gal alpha 1->6D-Glucose + H2O <=> D-Galactose + Melibiose (R05549, EC 3.2.1.22). Catalysed by alpha-galactosidase: melA.
Raffinose <=> Stachyose. Stachyose + H2O <=> Raffinose + D-Galactose (R03634, EC 3.2.1.22). Catalysed by alpha-galactosidase: melA.
sn-Glycerol 3-phosphate <=> Glycerone phosphate. sn-Glycerol 3-phosphate + NAD+ <=> Glycerone phosphate + NADH + H+ (R00842, EC 1.1.1.94). Catalysed by glycerol-3-phosphate dehydrogenase (NAD(P)+): gpsA (RHODOSMS8_02997), gpsA2 (RHODOSMS8_03474).
sn-Glycerol 3-phosphate <=> Glycerone phosphate. sn-Glycerol 3-phosphate + NADP+ <=> Glycerone phosphate + NADPH + H+ (R00844, EC 1.1.1.94). Catalysed by glycerol-3-phosphate dehydrogenase (NAD(P)+): gpsA, gpsA2.
sn-Glycerol 3-phosphate <=> Glycerol. ATP + Glycerol <=> ADP + sn-Glycerol 3-phosphate (R00847, EC 2.7.1.30). Catalysed by glycerol kinase: glpK (RHODOSMS8_01474).
